# RNA degradation - Yersinia pestis PBM19
KEGG pathway ypw03018
Organism: Yersinia pestis PBM19 (Prokaryotes > Bacteria > Enterobacteria > Yersinia)
Derived from the reference map by orthology, which does not show that the pathway is active here.
Class: Genetic Information Processing > Folding, sorting and degradation

The correct processing, quality control and turnover of cellular RNA molecules are critical to many aspects in the expression of genetic information. In eukaryotes, two major pathways of mRNA decay exist and both pathways are initiated by poly(A) shortening of the mRNA. In the 5' to 3' pathway, this is followed by decapping which then permits the 5' to 3' exonucleolytic degradation of transcripts. In the 3' to 5' pathway, the exosome, a large multisubunit complex, plays a key role. The exosome exists in archaeal cells, too. In bacteria, endoribonuclease E, a key enzyme involved in RNA decay and processing, organizes a protein complex called degradosome. RNase E or R interacts with the phosphate-dependent exoribonuclease polynucleotide phosphorylase, DEAD-box helicases, and additional factors in the RNA-degrading complex.

Genes:
- rppH (CH59_1076): RNA pyrophosphohydrolase [K08311; EC 3.6.1.-]
- CH59_246: ribonuclease, Rne/Rng family domain protein [K08300; EC 3.1.26.12]
- CH59_1812: DEAD/DEAH box helicase family protein [K03732; EC 5.6.2.7]
- eno (CH59_2671): phosphopyruvate hydratase [K01689; EC 4.2.1.11]
- pnp (CH59_2557): polyribonucleotide nucleotidyltransferase [K00962; EC 2.7.7.8]
- rnr (CH59_1481): ribonuclease R [K12573; EC 3.1.13.1]
- CH59_2559: DEAD/DEAH box helicase family protein [K05592; EC 5.6.2.7]
- recQ (CH59_1768): ATP-dependent DNA helicase RecQ [K03654; EC 5.6.2.4]
- rho (CH59_1810): transcription termination factor Rho [K03628]
- pfkA (CH59_2171): 6-phosphofructokinase [K00850; EC 2.7.1.11]
- dnaK (CH59_1391): chaperone protein DnaK [K04043]
- groL (CH59_1514): chaperonin GroL [K04077; EC 5.6.1.7]
- hfq (CH59_1488): RNA chaperone Hfq [K03666]
- ppk1 (CH59_3235): polyphosphate kinase 1 [K00937; EC 2.7.4.1]
- pcnB (CH59_2649): poly(A) polymerase family protein [K00970; EC 2.7.7.19]
